Pathway: Acarbose and validamycin biosynthesis - Geminocystis sp. NIES-3709
KEGG pathway gen00525
Organism: Geminocystis sp. NIES-3709 (Prokaryotes > Bacteria > Cyanobacteriota > Geminocystis)
Derived from the reference map by orthology, which does not show that the pathway is active here.
Class: Metabolism > Biosynthesis of other secondary metabolites

[Reactions]
* D-Glucose 1-phosphate => dTDP-glucose. dTTP + D-Glucose 1-phosphate <=> Diphosphate + dTDP-glucose (R02328, EC 2.7.7.24). Catalysed by glucose-1-phosphate thymidylyltransferase: GM3709_475.
* dTDP-glucose => dTDP-4-oxo-6-deoxy-D-glucose. dTDP-glucose <=> dTDP-4-oxo-6-deoxy-D-glucose + H2O (R06513, EC 4.2.1.46). Catalysed by dTDP-glucose 4,6-dehydratase: GM3709_1238.

[Compounds on the reference map, across all species]
D-Glucose 1-phosphate; dTDP-glucose; dTDP-4-amino-4,6-dideoxy-D-glucose; Acarbose; dTDP-4-oxo-6-deoxy-D-glucose; Validamycin A; 2-epi-5-epi-Valiolone; 2-epi-5-epi-Valiolone 7-phosphate; 5-epi-Valiolone 7-phosphate; 5-epi-Valiolone; 2-Keto-5-epi-valiolone; Valienone; Valienone 7-phosphate; Salbostatin; Cetoniacytone A; Validoxylamine A; alpha-D-Sedoheptulopyranose 7-phosphate; Acarbose 7IV-phosphate; 5-epi-Valiolol 7-phosphate; 1-epi-Valienol 7-phosphate; 1,7-Diphospho-1-epi-valienol; NDP-1-epi-valienol 7-phosphate; dTDP-acarviose-7-phosphate; 1-epi-Valienol 1-phosphate; NDP-1-epi-valienol; Salbostatin 6'-phosphate; Validamine 7-phosphate; Validone 7-phosphate; Validoxylamine A 7'-phosphate; 2-Amino-5-epi-valiolone; 2-Aminovalienone; Cetoniacytone B; Validamycin B; Valienol 1-phosphate; GDP-valienol; Valienol 7-phosphate

[Related pathways]
* Pentose phosphate pathway; Amino sugar and nucleotide sugar metabolism
